Starch and sucrose metabolism in Campylobacter jejuni subsp. jejuni (strain S3)
Subsystem of Path2Models BMID000000142668, a genome-scale metabolic model of Campylobacter jejuni subsp. jejuni (strain S3). It holds 3 reactions and 3 genes.
The model assigns no subsystems; reactions are grouped by the KEGG pathway of their KEGG reaction, so a group may be only a fragment of its pathway. Arrows are two-way because the pipeline did not curate directions.

- beta-D-fructofuranose 6-phosphate(2-) <=> alpha-D-glucose 6-phosphate(2-) in the intracellular. alpha-D-Glucose 6-phosphate ketol-isomerase (EC 5.3.1.9), encoded by CJS3_1613.
- alpha-D-glucose 6-phosphate(2-) <=> alpha-D-glucose 1-phosphate(2-) in the intracellular. alpha-D-Glucose 1-phosphate 1,6-phosphomutase (EC 5.4.2.10, 5.4.2.2, 5.4.2.5, 5.4.2.6, 5.4.2.8), encoded by CJS3_1502.
- H(+) + diphosphate(3-) + UDP-D-glucose(2-) <=> H(+) + UTP (3-) + alpha-D-glucose 1-phosphate(2-) in the intracellular. UTP:alpha-D-glucose-1-phosphate uridylyltransferase (EC 2.7.7.9), encoded by CJS3_1614.